Benzoate degradation - Rahnella aceris ZF458
KEGG pathway race00362
Organism: Rahnella aceris ZF458 (Prokaryotes > Bacteria > Enterobacteria > Rahnella)
Derived from the reference map by orthology, which does not show that the pathway is active here.
Class: Metabolism > Xenobiotics biodegradation and metabolism

Reactions:
2-Oxo-2,3-dihydrofuran-5-acetate => 3-Oxoadipate. 2-Oxo-2,3-dihydrofuran-5-acetate + H2O <=> 3-Oxoadipate (R02991, EC 3.1.1.24). Catalysed by 3-oxoadipate enol-lactonase: JHW33_03595.
2-Hydroxymuconate <=> gamma-Oxalocrotonate (R03966, EC 5.3.2.6). Catalysed by 4-oxalocrotonate tautomerase: JHW33_17185, JHW33_17395.
3-Oxoadipyl-CoA => Succinyl-CoA + Acetyl-CoA. Succinyl-CoA + Acetyl-CoA <=> CoA + 3-Oxoadipyl-CoA (R00829, EC 2.3.1.16). Catalysed by acetyl-CoA acyltransferase: fadI (JHW33_00540), fadA (JHW33_15140).
2-Carboxy-2,5-dihydro-5-oxofuran-2-acetate <=> 2-Oxo-2,3-dihydrofuran-5-acetate. 2-Carboxy-2,5-dihydro-5-oxofuran-2-acetate <=> 2-Oxo-2,3-dihydrofuran-5-acetate + CO2 (R03470, EC 4.1.1.44). Catalysed by 4-carboxymuconolactone decarboxylase: JHW33_00195.
Parapyruvate => Pyruvate. Parapyruvate <=> 2 Pyruvate (R00008, EC 4.1.3.17). Catalysed by 4-hydroxy-4-methyl-2-oxoglutarate aldolase: JHW33_03830.
3-Hydroxypimeloyl-CoA => 3-Oxopimeloyl-CoA. 3-Hydroxypimeloyl-CoA + NAD+ <=> 3-Oxopimeloyl-CoA + NADH + H+ (R05305, EC 1.1.1.35). Catalysed by 3-hydroxyacyl-CoA dehydrogenase / enoyl-CoA hydratase / 3-hydroxybutyryl-CoA epimerase: fadJ (JHW33_00545); 3-hydroxyacyl-CoA dehydrogenase / enoyl-CoA hydratase / 3-hydroxybutyryl-CoA epimerase / enoyl-CoA isomerase: fadB (JHW33_15135).
3-Oxopimeloyl-CoA => Glutaryl-CoA. 3-Oxopimeloyl-CoA + CoA <=> Glutaryl-CoA + Acetyl-CoA (R05586, EC 2.3.1.16). Catalysed by acetyl-CoA acyltransferase: fadI, fadA.
Crotonoyl-CoA => (S)-3-Hydroxybutanoyl-CoA. (S)-3-Hydroxybutanoyl-CoA <=> Crotonoyl-CoA + H2O (R03026, EC 4.2.1.17). Catalysed by 3-hydroxyacyl-CoA dehydrogenase / enoyl-CoA hydratase / 3-hydroxybutyryl-CoA epimerase: fadJ; 3-hydroxyacyl-CoA dehydrogenase / enoyl-CoA hydratase / 3-hydroxybutyryl-CoA epimerase / enoyl-CoA isomerase: fadB.
Acetoacetyl-CoA => Acetyl-CoA. 2 Acetyl-CoA <=> CoA + Acetoacetyl-CoA (R00238, EC 2.3.1.16). Catalysed by acetyl-CoA acyltransferase: fadI, fadA.
(1E)-4-Oxobut-1-ene-1,2,4-tricarboxylate => 4-Carboxy-4-hydroxy-2-oxoadipate. 4-Carboxy-4-hydroxy-2-oxoadipate <=> (1E)-4-Oxobut-1-ene-1,2,4-tricarboxylate + H2O (R04478, EC 4.2.1.83). Catalysed by 4-oxalomesaconate hydratase: galB (JHW33_03835).
4-Carboxy-4-hydroxy-2-oxoadipate <=> Oxaloacetate + Pyruvate (R00350, EC 4.1.3.17). Catalysed by 4-hydroxy-4-methyl-2-oxoglutarate aldolase: JHW33_03830.
(1E)-4-Oxobut-1-ene-1,2,4-tricarboxylate <=> (1E,3E)-4-Hydroxybuta-1,3-diene-1,2,4-tricarboxylate (R07839, EC 5.3.2.8). Catalysed by 4-oxalomesaconate tautomerase: JHW33_03825.
